AGORA2 Escherichia coli DEC9D: ROS detoxification
Organism: Escherichia coli DEC9D
3 reactions and 11 genes.

reaction | equation | compartment | EC | gene rule | PMID
SPODM: Superoxide Dismutase | 2 proton + 2 superoxide -> Hydrogen peroxide + O2 | cytosol | 1.15.1.1 | BD26_RS03440 or (BD26_RS16085 or WP_000007283.1) or (BD26_RS25235 or BD26_RS29405 or BD26_RS16130) or WP_001297064.1 or WP_001296937.1 | -
THIORDXi: hydrogen peroxide reductase (thioredoxin) | Hydrogen peroxide + Reduced thioredoxin -> 2 Water + Oxidized thioredoxin | cytosol | 1.11.1.7 | BD26_RS04135 | -
r0010: Hydrogen-Peroxide:Hydrogen-Peroxide Oxidoreductase Ec:1.11.1.6 | 2 Hydrogen peroxide -> 2 Water + O2 | cytosol | 1.11.1.6 | (BD26_RS03055 or BD26_RS15495) or (BD26_RS03055 or BD26_RS15495) | -